Citric Acid Cycle in an organism or community that the file does not name
Subsystem of target_model_Cluster03_t1pks (kaist-sbml/gem), a genome-scale metabolic model of an organism or community that the file does not name. It holds 10 reactions and 23 genes.

1. fumarase (FUM), EC 4.2.1.2
   H2O + Fumarate ⇌ L-Malate  (cytoplasm)
   Genes: SAP1_RS16740 or SAP1_RS07070

2. malate dehydrogenase (MDH), EC 1.1.1.299, 1.1.1.37
   L-Malate + NAD+ ⇌ H+ + NADH + Oxaloacetate  (cytoplasm)
   Genes: SAP1_RS17835

3. citrate synthase (CS), EC 2.3.3.1, 2.3.3.16, 2.3.3.3
   Oxaloacetate + H2O + Acetyl-CoA → H+ + CoA + Citrate  (cytoplasm)
   Genes: SAP1_RS27575 or SAP1_RS12705 or SAP1_RS27575 or SAP1_RS12705 or SAP1_RS20015

4. aconitase (half-reaction A, Citrate hydro-lyase) (ACONTa), EC 4.2.1.3
   Citrate ⇌ cis-Aconitate + H2O  (cytoplasm)
   Genes: SAP1_RS11870

5. aconitase (half-reaction B, Isocitrate hydro-lyase) (ACONTb), EC 4.2.1.3
   H2O + cis-Aconitate ⇌ Isocitrate  (cytoplasm)
   Genes: SAP1_RS11870

6. isocitrate dehydrogenase (NADP) (ICDHyr), EC 1.1.1.42
   NADP+ + Isocitrate ⇌ NADPH + CO2 + 2-Oxoglutarate  (cytoplasm)
   Genes: SAP1_RS37165

7. 2-Oxogluterate dehydrogenase (AKGDH), EC 1.2.1.52, 1.2.4.2, 1.8.1.4
   2-Oxoglutarate + CoA + NAD+ → CO2 + Succinyl-CoA + NADH  (cytoplasm)
   Genes: (SAP1_RS31105 and SAP1_RS15505) or (SAP1_RS03860 and SAP1_RS37835 and SAP1_RS31105) or SAP1_RS17345 or SAP1_RS31110 or SAP1_RS03860 or SAP1_RS11350

8. succinyl-CoA synthetase (ADP-forming) (SUCOAS), EC 6.2.1.5
   ATP + CoA + Succinate ⇌ Phosphate + Succinyl-CoA + ADP  (cytoplasm)
   Genes: (SAP1_RS17910 and SAP1_RS09625 and SAP1_RS17905 and SAP1_RS09620) or (SAP1_RS17910 and SAP1_RS09625 and SAP1_RS17905 and SAP1_RS09620)

9. 2-Oxogluterate dehydrogenase (NADP via ferredoxin) (AKGDH2)
   CoA + 2-Oxoglutarate + NADP+ → Succinyl-CoA + NADPH + CO2  (cytoplasm)
   Genes: (SAP1_RS25240 and SAP1_RS25245) or (SAP1_RS08030 and SAP1_RS25240 and SAP1_RS25245)

10. Citrate lyase (CITL), EC 4.1.3.6
   Citrate → Acetate + Oxaloacetate  (cytoplasm)
   Genes: SAP1_RS31910